KBase model GCF_001698225.1: genome-scale metabolic model of Gordonia terrae

The model has 1266 reactions, 1154 metabolites and 1140 genes. Metabolites by compartment: cytosol 1051, extracellular space 103.
The model file names no subsystems; reactions are grouped by the subsystem or pathway that their identifiers have in BiGG, VMH, KEGG or MetaCyc, so a group may be only a fragment of its pathway.

Subsystems (reactions, genes):
- Reactions with no subsystem: 210, 332
- Exchange and demand reactions: 106, 0
- Glycerophospholipid metabolism: 91, 24
- Transport: 69, 75
- Purine metabolism: 53, 53
- Porphyrin and chlorophyll metabolism: 36, 26
- Transport, Inner Membrane: 35, 45
- Pyrimidine metabolism: 32, 32
- Fatty acid biosynthesis: 30, 100
- Glycine, serine and threonine metabolism: 24, 35
- Arginine and proline metabolism: 23, 41
- Valine, leucine and isoleucine degradation: 19, 74
- Phenylalanine, tyrosine and tryptophan biosynthesis: 19, 17
- Glycolysis / Gluconeogenesis: 18, 60
- Fatty acid elongation: 18, 55
- Lipopolysaccharide biosynthesis: 18, 0
- Ubiquinone and other terpenoid-quinone biosynthesis: 16, 13
- Alanine, aspartate and glutamate metabolism: 16, 27
- Cysteine and methionine metabolism: 15, 15
- Folate biosynthesis: 13, 10
- Terpenoid backbone biosynthesis: 13, 9
- Inorganic Ion Transport and Metabolism: 12, 21
- Starch and sucrose metabolism: 12, 10
- Histidine metabolism: 12, 35
- Nicotinate and nicotinamide metabolism: 12, 16
- Propanoate metabolism: 12, 11
- Pentose phosphate pathway: 12, 17
- Pyruvate metabolism: 11, 17
- Fructose and mannose metabolism: 11, 11
- Oxidative Phosphorylation: 11, 36
- Citrate cycle (TCA cycle): 11, 11
- Pantothenate and CoA biosynthesis: 11, 9
- Lipopolysaccharide Biosynthesis / Recycling: 10, 0
- Riboflavin metabolism: 9, 8
- Valine, leucine and isoleucine biosynthesis: 9, 11
- Glyoxylate and dicarboxylate metabolism: 9, 35
- Lysine biosynthesis: 8, 5
- Peptidoglycan biosynthesis: 7, 5
- Benzoate degradation: 7, 20
- Tyrosine metabolism: 7, 6
- One carbon pool by folate: 7, 8
- Nitrogen metabolism: 7, 11
- Fatty Acid Degradation: 7, 62
- Amino sugar and nucleotide sugar metabolism: 7, 8
- Cofactor and Prosthetic Group Biosynthesis: 6, 8
- Streptomycin biosynthesis: 6, 6
- Vitamin B6 metabolism: 6, 8
- Thiamine metabolism: 6, 5
- Pentose and glucuronate interconversions: 5, 6
- beta-Alanine metabolism: 5, 52
- Phenylalanine metabolism: 5, 15
- Alternate Carbon Metabolism: 5, 5
- Ascorbate and aldarate metabolism: 5, 3
- Glycerolipid metabolism: 4, 36
- Naphthalene degradation: 4, 4
- Transport, extracellular: 4, 3
- Carotenoid biosynthesis: 3, 1
- Methane metabolism: 3, 3
- Taurine and hypotaurine metabolism: 3, 3
- Inositol phosphate metabolism: 3, 2
- Sulfur metabolism: 3, 5
- Galactose metabolism: 3, 6
- Butanoate metabolism: 3, 51
- Citric Acid Cycle: 3, 10
- D-Glutamine and D-glutamate metabolism: 3, 3
- Glutathione metabolism: 3, 8
- Biotin metabolism: 3, 3
- Synthesis and degradation of ketone bodies: 3, 8
- Cysteine Metabolism: 2, 4
- catechol degradation to beta-ketoadipate: 2, 2
- Carbon fixation in photosynthetic organisms: 2, 6
- Aminobenzoate degradation: 2, 4
- Transport, Outer Membrane Porin: 2, 4
- superpathway of chorismate metabolism: 2, 1
- Lysine degradation: 2, 31
- adenosylcobalamin biosynthesis II (aerobic): 2, 2
- D-Alanine metabolism: 2, 1
- aerobic respiration I (cytochrome c): 2, 13
- long-chain fatty acid activation: 2, 45
- Valine, leucine, and isoleucine metabolism: 2, 9
- Lipid A-core biosynthesis (E. coli K-12): 2, 0
- Biosynthesis of siderophore group nonribosomal peptides: 1, 1
- (aminomethyl)phosphonate degradation: 1, 2
- Methionine Metabolism: 1, 1
- Polycyclic aromatic hydrocarbon degradation: 1, 2
- Transport, Vacuolar: 1, 0
- Purine and Pyrimidine Biosynthesis: 1, 1
- Cyanoamino acid metabolism: 1, 2
- Vitamin B12 metabolism: 1, 1
- Butirosin and neomycin biosynthesis: 1, 3
- Teichoic acid biosynthesis: 1, 1
- superpathway of phospholipid biosynthesis I (bacteria): 1, 1
- Peptidoglycan Metabolism: 1, 2
- 1,3-propanediol biosynthesis (engineered): 1, 1
- superoxide radicals degradation: 1, 2
- TCA cycle VII (acetate-producers): 1, 1
- Dioxin degradation: 1, 2
- Oxidoreduction of electron transfer metabolites: 1, 13
- Lipids: 1, 4
- heterolactic fermentation: 1, 1
- ATP biosynthesis: 1, 5
- acetoin degradation: 1, 2
- ophiobolin F biosynthesis: 1, 1
- enterobacterial common antigen biosynthesis: 1, 1
- Quinone Biosynthesis: 1, 1
- Selenocompound metabolism: 1, 1
- pyruvate fermentation to hexanol (engineered): 1, 4
- pyruvate to cytochrome bo oxidase electron transfer: 1, 1
- L-valine degradation I: 1, 4
- Central Metabolism: 1, 1
- Carbon fixation pathways in prokaryotes: 1, 9
- superpathway of cytosolic glycolysis (plants), pyruvate dehydrogenase and TCA cycle: 1, 1
- Channel-type facilitator: 1, 2
- Styrene degradation: 1, 3
- trehalose biosynthesis I: 1, 1
- Nucleotide Metabolism: 1, 1
- arsenic detoxification (mammals): 1, 1
- superpathway of histidine, purine, and pyrimidine biosynthesis: 1, 1
- Tryptophan metabolism: 1, 3
- Respiration: 1, 7
- sedoheptulose bisphosphate bypass: 1, 1
- Alternate Carbon: 1, 1
- superpathway of purine nucleotides de novo biosynthesis II: 1, 1
- pentose phosphate pathway (oxidative branch) I: 1, 2
- Fatty acid activation: 1, 45
- L-lysine biosynthesis I: 1, 0
- Threonine and Lysine Metabolism: 1, 0
- superpathway of (Kdo)2-lipid A biosynthesis: 1, 0
- Fatty acid synthesis: 1, 0

Biomass reaction GramNegativeBiomass auto biomass: 35.5403 H2O + 40.1102 ATP + 0.00309647 NAD + 0.00309647 NADP + 0.00309647 CoA + 0.00309647 FAD + 0.00309647 Pyridoxal phosphate + 0.00309647 S-Adenosyl-L-methionine + 0.219088 L-Glutamate + 0.00309647 Heme + 0.00309647 Mn2+ + 0.50987 Glycine + 0.00309647 Zn2+ + 0.427934 L-Alanine + 0.135407 GTP + 0.285438 L-Lysine + 0.200831 L-Aspartate + 0.00309647 GSH + 0.00309647 Sulfate + 0.246697 L-Arginine + 0.0841036 CTP + 0.219088 L-Glutamine + 0.179456 L-Serine + 0.00309647 TPP + 0.00309647 Cu2+ + 0.127801 L-Methionine + 0.0908319 UTP + 0.00309647 Ca2+ + 0.0472019 L-Tryptophan + 0.154519 L-Phenylalanine + 0.120677 L-Tyrosine + 0.0761465 L-Cysteine + 0.00309647 Tetrahydrofolate + 0.00309647 Cl- + 0.375389 L-Leucine + 0.0103154 dATP + 0.00309647 Putrescine + 0.0792636 L-Histidine + 0.184355 L-Proline + 0.200831 L-Asparagine + 0.00309647 Co2+ + 0.352233 L-Valine + 0.211073 L-Threonine + 0.00309647 Calomide + 0.00309647 10-Formyltetrahydrofolate + 0.00309647 K+ + 0.00309647 Riboflavin + 0.02172 dGTP + 0.00309647 Mg + 0.00309647 Spermidine + 0.241799 L-Isoleucine + 0.00309647 5-Methyltetrahydrofolate + 0.02172 dCTP + 0.0103154 TTP + 0.00309647 Siroheme + 0.0250106 Bactoprenyl diphosphate + 0.00309647 Fe2+ + 0.00309647 fe3 + 0.00309647 ACP + 0.00309647 2-Demethylmenaquinone 8 + 0.0250106 core oligosaccharide lipid A + 0.00309647 Menaquinone 8 + 0.010648 phosphatidylethanolamine dioctadecanoyl + 0.010648 Phosphatidylglycerol dioctadecanoyl + 0.00309647 Ubiquinone-8 + 0.0250106 Peptidoglycan polymer (n subunits) + 0.010648 Diisoheptadecanoylphosphatidylethanolamine + 0.010648 Dianteisoheptadecanoylphosphatidylethanolamine + 0.010648 Diisoheptadecanoylphosphatidylglycerol + 0.010648 Dianteisoheptadecanoylphosphatidylglycerol + 0.010648 Stearoylcardiolipin (B. subtilis) + 0.010648 Isoheptadecanoylcardiolipin (B. subtilis) + 0.010648 Anteisoheptadecanoylcardiolipin (B. subtilis) + Protein biosynthesis + DNA replication + RNA transcription => 40 ADP + 39.9969 Phosphate + 0.484589 PPi + 40 H+ + 0.00309647 Dimethylbenzimidazole + 0.00309647 Cobinamide + Biomass + 0.00309647 apo-ACP + 0.0250106 Peptidoglycan polymer (n-1 subunits)